Pentose phosphate pathway in Veillonella parvula Te3 DSM 2008
Subsystem of AGORA2 Veillonella parvula Te3 DSM 2008, a genome-scale metabolic model of Veillonella parvula Te3 DSM 2008, version 2.01. It holds 13 reactions and 12 genes.

1. Deoxyribokinase, EC 2.7.1.15
   ATP + 2-deoxy-D-ribose → 2-deoxy-D-ribose 5-phosphate(2-) + ADP + H+  (cytosol)
   Genes: 479436.15.peg.108 or 479436.15.peg.1329

2. 2-Deoxy-D-ribose-5-phosphate acetaldehyde-lyase, EC 4.1.2.4
   2-deoxy-D-ribose 5-phosphate(2-) ⇌ Acetaldehyde + Glyceraldehyde 3-phosphate  (cytosol)
   Genes: 479436.15.peg.405

3. Transaldolase, EC 2.2.1.2
   Glyceraldehyde 3-phosphate + Sedoheptulose 7-phosphate ⇌ D-Erythrose 4-phosphate + D-Fructose 6-phosphate  (cytosol)
   Genes: 479436.6.502_41.peg

4. Sedoheptulose 1,7-bisphosphate D-glyceraldehyde-3-phosphate-lyase, EC 4.1.2.13
   Sedoheptulose 1,7-bisphosphate ⇌ Dihydroxyacetone phosphate + D-Erythrose 4-phosphate  (cytosol)
   Genes: 479436.15.peg.1143

5. Transketolase, EC 2.2.1.1
   D-Erythrose 4-phosphate + D-xylulose 5-phosphate(2-) ⇌ D-Fructose 6-phosphate + Glyceraldehyde 3-phosphate  (cytosol)
   Genes: 479436.6.784_44.peg or 479436.6.785_43.peg

6. Transketolase, EC 2.2.1.1
   alpha-D-Ribose 5-phosphate + D-xylulose 5-phosphate(2-) ⇌ Glyceraldehyde 3-phosphate + Sedoheptulose 7-phosphate  (cytosol)
   Genes: 479436.6.784_44.peg or 479436.6.785_43.peg

7. ATPSedoheptulose 7-phosphate 1-phosphotransferase, EC 2.7.1.11
   ATP + Sedoheptulose 7-phosphate → ADP + H+ + Sedoheptulose 1,7-bisphosphate  (cytosol)
   Genes: 479436.15.peg.1065

8. 2-Deoxy-D-Ribose 1-Phosphate 1, 5-Phosphomutase Ec:5.4.2.7
   2-Deoxy-D-ribose 1-phosphate ⇌ 2-deoxy-D-ribose 5-phosphate(2-)  (cytosol)
   Genes: 479436.15.peg.766

9. 6-Phosphogluconolactonase, EC 3.1.1.31
   6-phospho-D-glucono-1,5-lactone + H2O → 6-Phospho-D-gluconate + H+  (cytosol)
   Genes: 479436.6.1410_31.peg

10. Phosphopentomutase, EC 5.4.2.-, 5.4.2.2, 5.4.2.7
   alpha-D-Ribose 1-phosphate ⇌ alpha-D-Ribose 5-phosphate  (cytosol)
   Genes: 479436.15.peg.766

11. Phosphoribosylpyrophosphate Synthetase, EC 2.7.6.1
   ATP + alpha-D-Ribose 5-phosphate ⇌ AMP + H+ + 5-Phospho-alpha-D-ribose 1-diphosphate  (cytosol)
   Genes: 479436.15.peg.605

12. Ribokinase, EC 2.7.1.15
   ATP + D-ribose → ADP + H+ + alpha-D-Ribose 5-phosphate  (cytosol)
   Genes: 479436.15.peg.108 or 479436.15.peg.1329

13. Ribulose 5-Phosphate 3-Epimerase, EC 5.1.3.1
   D-ribulose 5-phosphate(2-) ⇌ D-xylulose 5-phosphate(2-)  (cytosol)
   Genes: 479436.15.peg.848

Genes: 479436.15.peg.108, 479436.15.peg.1329, 479436.15.peg.405, 479436.15.peg.1143, 479436.15.peg.1065, 479436.6.1410_31.peg, 479436.15.peg.766, 479436.15.peg.605, 479436.15.peg.848, 479436.6.502_41.peg, 479436.6.784_44.peg, 479436.6.785_43.peg